One subsystem of model_acaldus_new (ruirnunes/MicrobialCommunity), a genome-scale metabolic model of an organism or community that the file does not name: 9 reactions and 7 genes.

1. L-Selenocystathionine + H2O <=> Selenohomocysteine + Ammonia + Pyruvate, EC 4.4.1.13
   H2O + L-Selenocystathionine ⇌ Ammonia + Pyruvate + Selenohomocysteine  (inside)
   Genes: AEK58814 or AEK59280 or AEK59598
   KEGG R04941

2. Se-Methyl-L-selenocysteine + H2O <=> Pyruvate + Ammonia + Methaneselenol, EC 4.4.1.13, 4.4.1.1
   H2O + Se-Methyl-L-selenocysteine ⇌ Ammonia + Pyruvate + Methaneselenol  (inside)
   Genes: AEK59598 or AEK58814 or AEK59280
   KEGG R09366

3. 2 NADPH + 2 H+ + Methylselenic acid <=> 2 NADP+ + 2 H2O + Methaneselenol, EC 1.8.1.9
   Methylselenic acid + 2 H+ + 2 NADPH ⇌ 2 H2O + 2 NADP+ + Methaneselenol  (inside)
   Genes: AEK59126
   KEGG R09372

4. Selenohomocysteine + 5-Methyltetrahydropteroyltri-L-glutamate <=> L-Selenomethionine + Tetrahydropteroyltri-L-glutamate, EC 2.1.1.13, 2.1.1.14
   Selenohomocysteine + 5-Methyltetrahydropteroyltri-L-glutamate ⇌ L-Selenomethionine + Tetrahydropteroyltri-L-glutamate  (inside)
   Genes: AEK59326
   KEGG R09365

5. ATP + L-Selenomethionine + tRNA(Met) <=> AMP + Diphosphate + Selenomethionyl-tRNA(Met), EC 6.1.1.10
   L-Selenomethionine + ATP + tRNA(Met) ⇌ Diphosphate + AMP + Selenomethionyl-tRNA(Met)  (inside)
   Genes: AEK57063
   KEGG R04773

6. ATP + Selenate <=> Diphosphate + Adenylylselenate, EC 2.7.7.4
   Selenate + ATP ⇌ Diphosphate + Adenylylselenate  (inside)
   Genes: AEK58855
   KEGG R04929

7. Hydrogen selenide + 3 NADP+ + 3 H2O <=> Selenite + 3 NADPH + 5 H+, EC 1.8.1.9
   3 H2O + 3 NADP+ + Hydrogen selenide ⇌ 5 H+ + Selenite + 3 NADPH  (inside)
   Genes: AEK59126
   KEGG R03596

8. Selenite + 4 Glutathione + 2 H+ <=> Selenodiglutathione + Glutathione disulfide + 3 H2O
   2 H+ + Selenite + 4 Glutathione ⇌ Glutathione disulfide + 3 H2O + Selenodiglutathione  (inside)
   KEGG R09367

9. Selenodiglutathione + Glutathione <=> Glutathioselenol + Glutathione disulfide
   Selenodiglutathione + Glutathione ⇌ Glutathione disulfide + Glutathioselenol  (inside)
   KEGG R09368

Genes: AEK59326, AEK57063, AEK58814, AEK59280, AEK59598, AEK58855, AEK59126

Subsystem: Selenocompound metabolism